One subsystem of SRR9275262.asm1 (Gibbons-Lab/2021_microbiome_course_data), a genome-scale metabolic model of an organism or community that the file does not name: 4 reactions and 9 genes.
The model file names no subsystems; reactions are grouped by the subsystem or pathway that their identifiers have in BiGG, VMH, KEGG or MetaCyc, so a group may be only a fragment of its pathway.

1. FRD5, EC 1.3.99.1
   Fumarate + Menaquinol 6 → Menaquinone 6 + Succinate  (cytosol)
   Genes: k141_12_231

2. 2-oxoglutarate synthase (rev), EC 1.2.7.3
   2-Oxoglutarate + Coenzyme A + Oxidized ferredoxin → H+ + CO2 + Reduced ferredoxin + Succinyl-CoA  (cytosol)
   Genes: k141_12_100 and k141_12_99

3. Pyruvate carboxylase, EC 6.4.1.1
   ATP + Bicarbonate + Pyruvate → ADP + H+ + Oxaloacetate + Phosphate  (cytosol)
   Genes: k141_143_294 or k141_161_15 or k141_6_10 or (k141_143_294 and k141_6_9) or (k141_143_294 and k141_86_2)

4. Pyruvate dehydrogenase (dihydrolipoamide dehydrogenase) reversible, EC 1.8.1.4
   Dihydrolipoamide + Nicotinamide adenine dinucleotide → H+ + Lipoamide + Nicotinamide adenine dinucleotide - reduced  (cytosol)
   Genes: k141_12_226

Subsystem: TCA cycle